Pathway: Carbon fixation in photosynthetic organisms - Leptotrichia sp. oral taxon 212
KEGG pathway leo00710
Organism: Leptotrichia sp. oral taxon 212 (Prokaryotes > Bacteria > Fusobacteriota > Leptotrichia)
The steps and any description are KEGG's general ones. This genome's genes are matched to them by orthology.
Only part of this genome's gene assignments is listed here.
Class: Metabolism > Energy metabolism

[C4-dicarboxylic acid cycle, phosphoenolpyruvate carboxykinase type (module M00170, partly present)]
1) Phosphoenolpyruvate => Oxaloacetate. Orthophosphate + Oxaloacetate <=> H2O + Phosphoenolpyruvate + CO2 (R00345, EC 4.1.1.31). Catalysed by phosphoenolpyruvate carboxylase: AMK43_02055.
2) Oxaloacetate <=> L-Aspartate. Reaction R00355.
3) L-Aspartate <=> Oxaloacetate. Reaction R00355.
4) Oxaloacetate => Phosphoenolpyruvate. ATP + Oxaloacetate <=> ADP + Phosphoenolpyruvate + CO2 (R00341, EC 4.1.1.49). Catalysed by phosphoenolpyruvate carboxykinase (ATP): AMK43_00100.

[Further reactions]
  3-Phospho-D-glycerate => 3-Phospho-D-glyceroyl phosphate. ATP + 3-Phospho-D-glycerate <=> ADP + 3-Phospho-D-glyceroyl phosphate (R01512, EC 2.7.2.3). Catalysed by phosphoglycerate kinase: AMK43_10655.
  3-Phospho-D-glyceroyl phosphate => D-Glyceraldehyde 3-phosphate. D-Glyceraldehyde 3-phosphate + Orthophosphate + NAD+ <=> 3-Phospho-D-glyceroyl phosphate + NADH + H+ (R01061, EC 1.2.1.12). Catalysed by glyceraldehyde 3-phosphate dehydrogenase (phosphorylating): AMK43_00235.
  D-Glyceraldehyde 3-phosphate <=> Glycerone phosphate (R01015, EC 5.3.1.1). Catalysed by triosephosphate isomerase (TIM): tpiA (AMK43_02360).
  D-Glyceraldehyde 3-phosphate + Glycerone phosphate => D-Fructose 1,6-bisphosphate. D-Fructose 1,6-bisphosphate <=> Glycerone phosphate + D-Glyceraldehyde 3-phosphate (R01068, EC 4.1.2.13). Catalysed by fructose-bisphosphate aldolase, class II: AMK43_06795.
  D-Fructose 1,6-bisphosphate => D-Fructose 6-phosphate. D-Fructose 1,6-bisphosphate + H2O <=> D-Fructose 6-phosphate + Orthophosphate (R00762, EC 3.1.3.11). Catalysed by fructose-1,6-bisphosphatase III: AMK43_06585.
  D-Erythrose 4-phosphate + Glycerone phosphate => Sedoheptulose 1,7-bisphosphate. Sedoheptulose 1,7-bisphosphate <=> Glycerone phosphate + D-Erythrose 4-phosphate (R01829, EC 4.1.2.13). Catalysed by fructose-bisphosphate aldolase, class II: AMK43_06795.
  Pyruvate => Phosphoenolpyruvate. ATP + Pyruvate + Orthophosphate <=> AMP + Phosphoenolpyruvate + Diphosphate (R00206, EC 2.7.9.1). Catalysed by pyruvate, orthophosphate dikinase: AMK43_02040.
